One subsystem of Path2Models BMID000000142323, a genome-scale metabolic model of Alteromonas macleodii (strain Balearic Sea AD45): 11 reactions and 13 genes.
The model assigns no subsystems; reactions are grouped by the KEGG pathway of their KEGG reaction, so a group may be only a fragment of its pathway. Arrows are two-way because the pipeline did not curate directions.

1. R07764, EC 4.2.1.134
   H2O + (2E)-Octadecenoyl-[acp] ⇌ 3-Hydroxyoctadecanoyl-[acp]  (intracellular)
   Genes: AMBAS45_04755

2. R07763, EC 1.1.1.100
   H(+) + 3-Oxostearoyl-[acp] + NADPH ⇌ 3-Hydroxyoctadecanoyl-[acp] + NADP(+)  (intracellular)
   Genes: AMBAS45_05820 or AMBAS45_08495

3. R07759, EC 1.1.1.-, 1.1.1.211, 1.1.1.330
   H(+) + 3-oxooctadecanoyl-CoA(4-) + NADPH ⇌ 3-hydroxyoctadecanoyl-CoA(4-) + NADP(+)  (intracellular)
   Genes: AMBAS45_05820 or AMBAS45_08495

4. R07762, EC 2.3.1.179, 2.3.1.199, 2.3.1.41
   CO(2) + 3-Oxostearoyl-[acp] + holo-[acyl-carrier protein] ⇌ carboxyacetyl-[acyl-carrier protein] + palmitoyl-[acyl-carrier protein]  (intracellular)
   Genes: AMBAS45_08505 or AMBAS45_12280

5. R07951, EC 4.2.1.-
   H2O + (2E,6Z,9Z,12Z,15Z,18Z)-Tetracosahexa-2,6,9,12,15,18-enoyl-CoA ⇌ (6Z,9Z,12Z,15Z,18Z)-3-Hydroxytetracosapenta-6,9,12,15,18-enoyl-CoA  (intracellular)
   Genes: AMBAS45_02605 or AMBAS45_06015

6. Stearoyl-CoA hydrolase, EC 3.1.2.2, 3.1.2.20
   H2O + stearoyl-CoA(4-) ⇌ H(+) + CoA + stearate  (intracellular)
   Genes: AMBAS45_10005 or AMBAS45_06705

7. Palmitoyl-CoA hydrolase, EC 3.1.2.2, 3.1.2.22
   H2O + palmitoyl-CoA ⇌ H(+) + palmitate + CoA  (intracellular)
   Genes: AMBAS45_10005 or AMBAS45_06705 or AMBAS45_03350 or AMBAS45_12285 or AMBAS45_12535

8. Acyl-[acyl-carrier-protein],hydrogen-donor:oxygen oxidoreductase, EC 1.14.19.2
   Oleoyl-[acyl-carrier protein] + 2 H2O + an oxidized electron acceptor ⇌ Octadecanoyl-[acyl-carrier protein] + AH2 + dioxygen  (intracellular)
   Genes: AMBAS45_16260

9. steroyl-CoA,hydrogen-donor:oxygen oxidoreductase, EC 1.14.19.1
   2 H(+) + 2 ferrocytochrome b5 + stearoyl-CoA(4-) + dioxygen ⇌ 2 ferricytochrome b5 + 2 H2O + oleoyl-CoA(4-)  (intracellular)
   Genes: AMBAS45_16260

10. Oleoyl-CoA hydrolase, EC 3.1.2.-, 3.1.2.2, 3.1.2.20
   H2O + oleoyl-CoA(4-) ⇌ H(+) + CoA + oleate  (intracellular)
   Genes: AMBAS45_10005 or AMBAS45_06705

11. R07935, EC 4.2.1.-, 4.2.1.74
   H2O + (2E,6Z,9Z,12Z,15Z,18Z,21Z)-Tetracosahepta-2,6,9,12,15,18,21-enoyl- CoA ⇌ (6Z,9Z,12Z,15Z,18Z,21Z)-3-Hydroxytetracosahexa-6,9,12,15,18,21- enoyl-CoA  (intracellular)
   Genes: AMBAS45_02605 or AMBAS45_06015

Subsystem: Biosynthesis of unsaturated fatty acids